One subsystem of Gut microbiome atlas model msp_0924, a genome-scale metabolic model of Methanobrevibacter smithii 2 (metagenomic species pangenome msp_0924): 3 reactions.
The model file names no subsystems; reactions are grouped by the subsystem or pathway that their identifiers have in BiGG, VMH, KEGG or MetaCyc, so a group may be only a fragment of its pathway.

1. Selenocystathionine L-homocysteine-lyase (deaminating), EC 4.4.1.8
   H2O + Selenocystathionine -> NH3 + Pyruvate + Selenohomocysteine  (cytosol)

2. selenocysteine synthase, EC 2.9.1.1
   2 H+ + Selenophosphate + L-Seryl-tRNA(Sec) <-> Phosphate + L-Selenocysteinyl-tRNA(Sec)  (cytosol)

3. Hydrogen selenide:NADP+ oxidoreductase, EC 1.8.1.-
   3 NADPH + 3 H+ + Selenite -> 3 H2O + 3 NADP + Selenide  (cytosol)

Subsystem: Selenocompound metabolism